Glyoxylate Metabolism in an organism or community that the file does not name
Subsystem of updated_calvin_cycle (AzizBenA/iABA974_SoF1_GEM), a genome-scale metabolic model of an organism or community that the file does not name. It holds 4 reactions and 5 genes.
The model file names no subsystems; reactions are grouped by the subsystem or pathway that their identifiers have in BiGG, VMH, KEGG or MetaCyc, so a group may be only a fragment of its pathway.

1. Dehydroglycine Hydratase
   Dehydroglycine + H2O + H+ -> Glyoxylate + Ammonium  (cytosol)
   Genes: none (spontaneous)

2. Glyoxalate carboligase, EC 4.1.1.47
   2 Glyoxylate + H+ -> 2-Hydroxy-3-oxopropanoate + CO2  (cytosol)
   Genes: AAFOLC_18280 or AAFOLC_21805

3. Glycolate dehydrogenase (NAD), EC 1.1.1.26, 1.1.1.29, 1.1.1.79
   Glyoxylate + H+ + Nicotinamide adenine dinucleotide - reduced -> Glycolate + Nicotinamide adenine dinucleotide  (cytosol)
   Genes: AAFOLC_03860 or AAFOLC_20345

4. Glycolate dehydrogenase (NADP), EC 1.1.1.79
   Glyoxylate + H+ + Nicotinamide adenine dinucleotide phosphate - reduced -> Glycolate + Nicotinamide adenine dinucleotide phosphate  (cytosol)
   Genes: AAFOLC_03860 or AAFOLC_20300 or AAFOLC_20345

Genes: AAFOLC_18280, AAFOLC_21805, AAFOLC_03860, AAFOLC_20345, AAFOLC_20300